One subsystem of Model Exported from COBRA Toolbox (emilpaulitz/PCM), a genome-scale metabolic model of an organism or community that the file does not name: 13 reactions and 2 genes.

- Dithiothreitol + Vitamin K1 epoxide + 0.447002 prot_standard → H2O, water + Oxidized dithiothreitol + Phylloquinone in the chloroplast. phylloquinone:oxidized-dithiothreitol oxidoreductase (EC 1.17.4.4), no gene assigned.
- H2O, water + 1,4-Dihydroxy-2-naphthoyl-CoA + 0.447002 prot_standard → 4 H+, proton + 1,4-Dihydroxy-2-naphthoate + CoA in the chloroplast. 1,4-dihydroxy-2-naphthoyl-CoA hydrolase (EC 3.1.2.28), no gene assigned.
- Adenosine 5-triphosphate + 3 H+, proton + 2-Succinylbenzoate + CoA + 6.56457 prot_Q8VYJ1 → Adenosine 5-monophosphate + Diphosphate, Pyrophosphate + 2-Succinylbenzoyl-CoA in the chloroplast. O-succinylbenzoate:CoA ligase (AMP-forming) (EC 6.2.1.26), encoded by At1g30520. Imported from aragem model, gpr from Uniprot
- 2-Succinylbenzoyl-CoA + 0.447002 prot_standard → H2O, water + 1,4-Dihydroxy-2-naphthoyl-CoA in the chloroplast. 4-(2-carboxyphenyl)-4-oxobutanoyl-CoA dehydratase (cyclizing) (EC 4.1.3.36), no gene assigned. Evidence and GPR from Uniprot or BRENDA
- 2 H2O, water + 2 2-Carboxy-1,4-naphthoquinone + 0.447002 prot_standard → O2, oxygen + 2 1,4-Dihydroxy-2-naphthoate in the chloroplast. (reversible), no gene assigned. Modified to account for stoichiometry; Mechanism unknown
- O2, oxygen + Phylloquinol + Gla protein precursor + CO2, carbon dioxide + 0.447002 prot_standard → H2O, water + Vitamin K1 epoxide + Gla protein in the chloroplast. peptidyl-glutamate 4-carboxylase (2-methyl-3-phytyl-1,4-naphthoquinone-epoxidizing) (EC 4.1.1.90), no gene assigned.
- Gla protein + 0.447002 prot_standard → Gla protein precursor + CO2, carbon dioxide in the chloroplast. recycling of Gla protein precursor; mechanism unknown; required for phylloquinone biosynthesis, no gene assigned.
- O2, oxygen + 2 1,4-Dihydroxy-2-naphthoate + 0.447002 prot_standard → 2 H2O, water + 2 2-Carboxy-1,4-naphthoquinone in the chloroplast. R12254, no gene assigned. Modified to account for stoichiometry; Mechanism unknown
- 4 H+, proton + 1,4-Dihydroxy-2-naphthoate + CoA + 0.447002 prot_standard → H2O, water + 1,4-Dihydroxy-2-naphthoyl-CoA in the chloroplast. 1,4-dihydroxy-2-naphthoyl-CoA hydrolase (reversible) (EC 3.1.2.28), no gene assigned.
- alpha-Ketoglutarate, 2-Oxoglutarate + 2 H+, proton + Isochorismate + 1056.57 prot_Q15KI9 → 2-Succinyl-5-enolpyruvyl-6-hydroxy-3-cyclohexene-1-carboxylate + CO2, carbon dioxide in the chloroplast. 2-succinyl-5-enolpyruvyl-6-hydroxy-3-cyclohexene-1-carboxylate synthase (EC 2.2.1.9), encoded by At1g68890/At1g68900. Imported from aragem model, gpr from Uniprot
- 2-Succinyl-5-enolpyruvyl-6-hydroxy-3-cyclohexene-1-carboxylate + 0.316337 prot_Q15KI9 → Pyruvate + H+, proton + (1R,6R)-6-Hydroxy-2-succinylcyclohexa-2,4-diene-1-carboxylate in the chloroplast. 2-succinyl-6-hydroxy-2,4-cyclohexadiene-1-carboxylate synthase (EC 4.2.99.20), encoded by At1g68890/At1g68900. Imported from aragem model, gpr from Uniprot
- NADPH + H+, proton + Oxidized dithiothreitol + 0.447002 prot_standard → NADP+ + Dithiothreitol in the chloroplast. dithiothreitol reductase; mechanism unknown; required forphylloquinone biosynthesis, no gene assigned.
- (1R,6R)-6-Hydroxy-2-succinylcyclohexa-2,4-diene-1-carboxylate + 0.433019 prot_Q15KI9 → H2O, water + 2-Succinylbenzoate in the chloroplast. (1R,6R)-6-hydroxy-2-succinylcyclohexa-2,4-diene-1-carboxylate hydrolyase (2-succinylbenzoate-forming) (EC 4.2.1.113), encoded by At1g68890/At1g68900. Imported from aragem model, gpr from Uniprot

Genes: At1g30520, At1g68890/At1g68900

Subsystem: Phylloquinone biosynthesis